L-ascorbate biosynthesis IV (animals, D-glucuronate pathway) in Enterobacter hormaechei
Subsystem of Enterobacter-Hormaechei (paromita98/RECONSTRUCTION-OF-GENOME-SCALE-METABOLIC-MODEL), a genome-scale metabolic model of Enterobacter hormaechei. It holds 5 reactions.

- H2O + Gluconolactone => H+ + GLCN in the cytosol. D-Glucono-1,5-lactone lactonohydrolase (EC 3.1.1.17), no gene assigned.
- H2O + L-Arabinono-1,5-lactone => H+ + L-Arabinonate in the cytosol. L-Arabinono-1,5-lactone lactonohydrolase (EC 3.1.1.17), no gene assigned.
- H2O + L-Gulonolactone <=> H+ + Gulonate in the cytosol. L-Gulono-1,4-lactone lactonohydrolase (EC 3.1.1.17), no gene assigned.
- H2O + 2-Oxepanone => H+ + 6-Hydroxyhexanoate in the cytosol. epsilon-Caprolactone lactonohydrolase (EC 3.1.1.17), no gene assigned.
- H2O + Dehydroascorbate => 2,3-Dioxo-L-gulonate in the cytosol. L-Dehydroascorbate lactonohydrolase (EC 3.1.1.17), no gene assigned.